One subsystem of 1232659.5 (emmamglass/PATHGENN), a genome-scale metabolic model of Haemophilus influenzae 2019: 13 reactions and 9 genes.
The model file names no subsystems; reactions are grouped by the subsystem or pathway that their identifiers have in BiGG, VMH, KEGG or MetaCyc, so a group may be only a fragment of its pathway.
Identifiers like hia:H733_0648 are KEGG genes, often of other species, which seem to stand in for this genome's matching genes.

1. O-Phospho-4-hydroxy-L-threonine phospho-lyase (adding water), EC 4.2.3.1
   4-(Phosphonooxy)-threonine + H2O -> 4-Hydroxy-L-threonine + Phosphate  (cytosol)
   Genes: hia:H733_0648

2. NAD-dependent threonine 4-phosphate dehydrogenase, EC 1.1.1.262
   NAD + 4-(Phosphonooxy)-threonine <-> 2-Amino-3-oxo-4-phosphonooxybutyrate + NADH + H+  (cytosol)
   Genes: rhj:HZY79_12550

3. rxn05116
   H+ + 2-Amino-3-oxo-4-phosphonooxybutyrate -> 3-Amino-2-oxopropyl phosphate + CO2  (cytosol)
   Genes: rhj:HZY79_12550

4. pyridoxine 5'-phosphate synthase, EC 2.6.99.2
   3-Amino-2-oxopropyl phosphate + 1-deoxy-D-xylulose5-phosphate -> 2 H2O + Phosphate + H+ + Pyridoxine phosphate  (cytosol)
   Genes: ctt:CtCNB1_0984

5. 1.4.3.5 (Plastidal)
   Pyridoxine phosphate + O2 -> Pyridoxal phosphate + H2O2  (cytosol)
   Genes: hip:CGSHiEE_07725 or mpli:E1742_13285

6. Rxnbwi-11.D, EC 2.7.1.35
   ATP + Pyridoxal <-> ADP + Pyridoxal phosphate + H+  (cytosol)
   Genes: hin:HI0405 or rsk:RSKD131_0231

7. 2.7.1.35 (Plastidal), EC 2.7.1.-
   ATP + Pyridoxol <-> ADP + H+ + Pyridoxine phosphate  (cytosol)
   Genes: hin:HI0405 or rsk:RSKD131_0231

8. Pyridoxine:oxygen oxidoreductase (deaminating), EC 1.1.3.12, 1.4.3.5
   Pyridoxol + O2 -> Pyridoxal + H2O2  (cytosol)
   Genes: hip:CGSHiEE_07725 or mpli:E1742_13285

9. Pyridoxamine:oxygen oxidoreductase (deaminating), EC 1.4.3.5
   PM + H2O + O2 -> NH3 + H2O2 + Pyridoxal  (cytosol)
   Genes: hip:CGSHiEE_07725 or mpli:E1742_13285

10. O-Phospho-4-hydroxy-L-threonine:2-oxoglutarate aminotransferase, EC 2.6.1.52
   4-(Phosphonooxy)-threonine + 2-Oxoglutarate <-> 2-Oxo-3-hydroxy-4-phosphobutanoate + L-Glutamate  (cytosol)
   Genes: hit:NTHI1335

11. 2.7.1.35 (Plastidal)
   ATP + PM <-> ADP + H+ + Pyridoxamine phosphate  (cytosol)
   Genes: hin:HI0405 or rsk:RSKD131_0231

12. 1.4.3.5 (Plastidal)
   Pyridoxamine phosphate + H2O + O2 -> NH3 + Pyridoxal phosphate + H2O2  (cytosol)
   Genes: hip:CGSHiEE_07725 or mpli:E1742_13285

13. 2-(Acetamidomethylene)Succinate Amidohydrolase (Deaminating, Decarboxylating), EC 3.5.1.29
   2-(Acetamidomethylene)succinate + 2 H2O + H+ -> 4-Oxobutanoate + CO2 + NH3 + Acetate  (cytosol)
   Genes: mey:TM49_03755

Genes: hia:H733_0648, rhj:HZY79_12550, hip:CGSHiEE_07725, mpli:E1742_13285, hit:NTHI1335, hin:HI0405, rsk:RSKD131_0231, ctt:CtCNB1_0984, mey:TM49_03755

Subsystem: Vitamin B6 metabolism